D-Alanine metabolism in Ligilactobacillus agilis
Subsystem of Lactobacillus agilis strain UMNLA3 (Tjmoutinho/Lactobacillus), a genome-scale metabolic model of Ligilactobacillus agilis. It holds 3 reactions and 2 genes.
The model file names no subsystems; reactions are grouped by the subsystem or pathway that their identifiers have in BiGG, VMH, KEGG or MetaCyc, so a group may be only a fragment of its pathway.

reaction | equation | compartment | EC | gene rule | PMID
alanine racemase | L-Alanine <=> D-Alanine | cytosol | 5.1.1.1 | 1601_._17_._peg_._413 | -
D-Alanine:2-oxoglutarate aminotransferase | 2-Oxoglutarate + D-Alanine <=> Pyruvate + D-Glutamate | cytosol | 2.6.1.21 | 1601_._17_._peg_._250 | -
D-AlanineD-Alanine ligase (ADP-forming) | ATP + 2 D-Alanine => ADP + Phosphate + H+ + Ala-Ala | cytosol | 6.3.2.4 | - | -

Genes: 1601_._17_._peg_._250, 1601_._17_._peg_._413